# TCA Cycle (SMP0515597)

Organism: Pseudomonas putida W619
Category: Metabolite Pathway / Metabolic
Propagated by homology from SMP0000802

## Description
The citric acid cycle (also named tricarboxylic acid (TCA) cycle or the Krebs cycle), is a collection of 9 enzyme-catalyzed chemical reactions that occur in all living cells undergoing aerobic respiration. The citric acid cycle itself was officially identified in 1937 by Hans Adolf Krebs, who received the Nobel Prize for this discovery in 1953. In eukaryotes, the citric acid cycle occurs in the mitochondria. In prokaryotes, the TCA cycle occurs in the cytoplasm. The TCA cycle starts with acetyl-CoA, which is the “fuel†for the entire cycle. This important molecule comes from the breakdown of glycogen (a stored form of glucose), fats, and many amino acids. At beginning, acetyl-CoA first transfers its 2-carbon acetyl group to the 4-carbon acceptor compound called oxaloacetate to form the 6-carbon compound (citrate) for which the cycle is named. The resulting citrate will have numbers of chemical transformations, whereby it loses one carboxyl group (leading to the 5-carbon compound called alpha-ketoglutarate) and then a second carboxyl group (leading to the 4-carbon compound called succinate). Succinate molecule is further oxidized to fumarate, then malate and finally oxaloacetate. The regeneration of the 4-carbon oxaloacetate, allows the TCA cycle to continue. Oxidation step generates energy that is transferring energy-rich electrons for NAD+ to form NADH in TCA cycle. Each acetyl group will generate 3 NADH in TCA cycle.